# Biosynthesis of secondary metabolites - Chroococcidiopsis thermalis (part 1 of 3)
KEGG pathway cthe01110
Organism: Chroococcidiopsis thermalis (Prokaryotes > Bacteria > Cyanobacteriota > Chroococcidiopsis)
Derived from the reference map by orthology, which does not show that the pathway is active here.
Class: Pathway map

## Lycopene biosynthesis, geranylgeranyl-PP => lycopene (module M00097, complete in this genome)
(1) Geranylgeranyl diphosphate <=> Prephytoene diphosphate. 2 Geranylgeranyl diphosphate <=> Diphosphate + Prephytoene diphosphate (R02065, EC 2.5.1.32). Catalysed by 15-cis-phytoene synthase: Chro_0493.
(2) Prephytoene diphosphate <=> 15-cis-Phytoene. Prephytoene diphosphate <=> Diphosphate + 15-cis-Phytoene (R04218, EC 2.5.1.32). Catalysed by 15-cis-phytoene synthase: Chro_0493.
(3) 15-cis-Phytoene <=> 15,9'-dicis-Phytofluene. 15-cis-Phytoene + Plastoquinone <=> 15,9'-dicis-Phytofluene + Plastoquinol (R09653, EC 1.3.5.5). Catalysed by 15-cis-phytoene desaturase: Chro_0494.
(4) 15,9'-dicis-Phytofluene <=> 9,15,9'-tricis-zeta-Carotene. 15,9'-dicis-Phytofluene + Plastoquinone <=> 9,15,9'-tricis-zeta-Carotene + Plastoquinol (R09654, EC 1.3.5.5). Catalysed by 15-cis-phytoene desaturase: Chro_0494.
(5) 9,15,9'-tricis-zeta-Carotene <=> 9,9'-dicis-zeta-Carotene (R09655, EC 5.2.1.12). Catalysed by zeta-carotene isomerase: Chro_5441.
(6) 9,9'-dicis-zeta-Carotene <=> 7,9,9'-tricis-Neurosporene. 9,9'-dicis-zeta-Carotene + Quinone <=> 7,9,9'-tricis-Neurosporene + Hydroquinone (R09656, EC 1.3.5.6). Catalysed by zeta-carotene desaturase: Chro_1619.
(7) 7,9,9'-tricis-Neurosporene <=> 7,9,7',9'-tetracis-Lycopene. 7,9,9'-tricis-Neurosporene + Quinone <=> 7,9,7',9'-tetracis-Lycopene + Hydroquinone (R09658, EC 1.3.5.6). Catalysed by zeta-carotene desaturase: Chro_1619.
(8) 7,9,7',9'-tetracis-Lycopene <=> Lycopene (R07512, EC 5.2.1.13). Catalysed by prolycopene isomerase: Chro_4528.
(9) From the product of step 2: 15-cis-Phytoene <=> all-trans-Phytofluene. Reaction R09692. No gene is listed for this step.
(10) all-trans-Phytofluene <=> all-trans-zeta-Carotene. all-trans-Phytofluene + Acceptor <=> all-trans-zeta-Carotene + Reduced acceptor (R04787, EC 1.3.5.5). Catalysed by 15-cis-phytoene desaturase: Chro_0494.
(11) all-trans-zeta-Carotene <=> all-trans-Neurosporene. all-trans-zeta-Carotene + Reduced acceptor + Oxygen <=> all-trans-Neurosporene + 2 H2O + Acceptor (R04798, EC 1.3.5.6). Catalysed by zeta-carotene desaturase: Chro_1619.
(12) all-trans-Neurosporene <=> Lycopene. all-trans-Neurosporene + Reduced acceptor + Oxygen <=> Lycopene + Acceptor + 2 H2O (R04800, EC 1.3.5.6). Catalysed by zeta-carotene desaturase: Chro_1619.

## Valine/isoleucine biosynthesis, pyruvate => valine / 2-oxobutanoate => isoleucine (module M00019, complete in this genome)
(1) Pyruvate <=> (S)-2-Acetolactate. (S)-2-Acetolactate + CO2 <=> 2 Pyruvate (R00226, EC 2.2.1.6). Catalysed by acetolactate synthase I/II/III large subunit: Chro_1898, Chro_4779; acetolactate synthase I/III small subunit: Chro_2326.
(2) (S)-2-Acetolactate <=> 3-Hydroxy-3-methyl-2-oxobutanoic acid (R05071, EC 1.1.1.86). Catalysed by ketol-acid reductoisomerase: Chro_5294.
(3) 3-Hydroxy-3-methyl-2-oxobutanoic acid <=> (R)-2,3-Dihydroxy-3-methylbutanoate. (R)-2,3-Dihydroxy-3-methylbutanoate + NADP+ <=> 3-Hydroxy-3-methyl-2-oxobutanoic acid + NADPH + H+ (R04440, EC 1.1.1.86). Catalysed by ketol-acid reductoisomerase: Chro_5294.
  Alternative to steps 2-3: (S)-2-Acetolactate => (R)-2,3-Dihydroxy-3-methylbutanoate. (R)-2,3-Dihydroxy-3-methylbutanoate + NADP+ <=> (S)-2-Acetolactate + NADPH + H+ (R04439, EC 1.1.1.86). Catalysed by ketol-acid reductoisomerase: Chro_5294.
(4) (R)-2,3-Dihydroxy-3-methylbutanoate <=> 3-Methyl-2-oxobutanoic acid. (R)-2,3-Dihydroxy-3-methylbutanoate <=> 3-Methyl-2-oxobutanoic acid + H2O (R04441, EC 4.2.1.9). Catalysed by dihydroxy-acid dehydratase: Chro_4183.
(5) 3-Methyl-2-oxobutanoic acid <=> L-Valine. L-Valine + 2-Oxoglutarate <=> 3-Methyl-2-oxobutanoic acid + L-Glutamate (R01214, EC 2.6.1.42). Catalysed by branched-chain amino acid aminotransferase: Chro_0093.
(6) New starting compound: 2-Oxobutanoate <=> (S)-2-Aceto-2-hydroxybutanoate. Pyruvate + 2-Oxobutanoate <=> (S)-2-Aceto-2-hydroxybutanoate + CO2 (R08648, EC 2.2.1.6). Catalysed by acetolactate synthase I/II/III large subunit: Chro_1898, Chro_4779; acetolactate synthase I/III small subunit: Chro_2326.
(7) (S)-2-Aceto-2-hydroxybutanoate <=> (R)-3-Hydroxy-3-methyl-2-oxopentanoate (R05069, EC 1.1.1.86). Catalysed by ketol-acid reductoisomerase: Chro_5294.
(8) (R)-3-Hydroxy-3-methyl-2-oxopentanoate <=> (R)-2,3-Dihydroxy-3-methylpentanoate. (R)-2,3-Dihydroxy-3-methylpentanoate + NADP+ <=> (R)-3-Hydroxy-3-methyl-2-oxopentanoate + NADPH + H+ (R05068, EC 1.1.1.86). Catalysed by ketol-acid reductoisomerase: Chro_5294.
(9) (R)-2,3-Dihydroxy-3-methylpentanoate <=> (S)-3-Methyl-2-oxopentanoic acid. (R)-2,3-Dihydroxy-3-methylpentanoate <=> (S)-3-Methyl-2-oxopentanoic acid + H2O (R05070, EC 4.2.1.9). Catalysed by dihydroxy-acid dehydratase: Chro_4183.
(10) (S)-3-Methyl-2-oxopentanoic acid <=> L-Isoleucine. L-Isoleucine + 2-Oxoglutarate <=> (S)-3-Methyl-2-oxopentanoic acid + L-Glutamate (R02199, EC 2.6.1.42). Catalysed by branched-chain amino acid aminotransferase: Chro_0093.

## Heme biosynthesis, plants and bacteria, glutamate => heme (module M00121, complete in this genome)
(1) L-Glutamate <=> L-Glutamyl-tRNA(Glu). tRNA(Glu) + L-Glutamate + ATP <=> L-Glutamyl-tRNA(Glu) + Diphosphate + AMP (R05578, EC 6.1.1.17). Catalysed by glutamyl-tRNA synthetase: Chro_4361.
(2) L-Glutamyl-tRNA(Glu) <=> (S)-4-Amino-5-oxopentanoate. L-Glutamyl-tRNA(Glu) + NADPH + H+ <=> (S)-4-Amino-5-oxopentanoate + tRNA(Glu) + NADP+ (R04109, EC 1.2.1.70). Catalysed by glutamyl-tRNA reductase: Chro_5406.
(3) (S)-4-Amino-5-oxopentanoate <=> 5-Aminolevulinate. 5-Aminolevulinate <=> (S)-4-Amino-5-oxopentanoate (R02272, EC 5.4.3.8). Catalysed by glutamate-1-semialdehyde 2,1-aminomutase: Chro_0279, Chro_3731.
(4) 5-Aminolevulinate <=> Porphobilinogen. 2 5-Aminolevulinate <=> Porphobilinogen + 2 H2O (R00036, EC 4.2.1.24). Catalysed by porphobilinogen synthase: Chro_0407.
(5) Porphobilinogen <=> Hydroxymethylbilane. 4 Porphobilinogen + H2O <=> Hydroxymethylbilane + 4 Ammonia (R00084, EC 2.5.1.61). Catalysed by hydroxymethylbilane synthase: Chro_3006.
(6) Hydroxymethylbilane <=> Uroporphyrinogen III. Hydroxymethylbilane <=> Uroporphyrinogen III + H2O (R03165, EC 4.2.1.75). Catalysed by uroporphyrinogen III methyltransferase / synthase: Chro_2902.
(7) Uroporphyrinogen III <=> Coproporphyrinogen III. Uroporphyrinogen III <=> Coproporphyrinogen III + 4 CO2 (R03197, EC 4.1.1.37). Catalysed by uroporphyrinogen decarboxylase: Chro_2939.
(8) Coproporphyrinogen III <=> Protoporphyrinogen IX. Coproporphyrinogen III + Oxygen <=> Protoporphyrinogen IX + 2 CO2 + 2 H2O (R03220, EC 1.3.3.3). Catalysed by coproporphyrinogen III oxidase: Chro_5212.
(9) Protoporphyrinogen IX => Protoporphyrin. Protoporphyrinogen IX + 3 Acceptor <=> Protoporphyrin + 3 Reduced acceptor (R12605, EC 1.3.99.-). Catalysed by protoporphyrinogen IX oxidase: Chro_3506, Chro_4338.
(10) Protoporphyrin <=> Heme. Protoporphyrin + Fe2+ <=> Heme + 2 H+ (R00310, EC 4.98.1.1). Catalysed by protoporphyrin/coproporphyrin ferrochelatase: Chro_2904, Chro_4773.

## C5 isoprenoid biosynthesis, non-mevalonate pathway (module M00096, complete in this genome)
(1) D-Glyceraldehyde 3-phosphate + Pyruvate <=> 1-Deoxy-D-xylulose 5-phosphate. Pyruvate + D-Glyceraldehyde 3-phosphate <=> 1-Deoxy-D-xylulose 5-phosphate + CO2 (R05636, EC 2.2.1.7). Catalysed by 1-deoxy-D-xylulose-5-phosphate synthase: Chro_4165.
(2) 1-Deoxy-D-xylulose 5-phosphate <=> 2-C-Methyl-D-erythritol 4-phosphate. 2-C-Methyl-D-erythritol 4-phosphate + NADP+ <=> 1-Deoxy-D-xylulose 5-phosphate + NADPH + H+ (R05688, EC 1.1.1.267). Catalysed by 1-deoxy-D-xylulose-5-phosphate reductoisomerase: Chro_4712.
(3) 2-C-Methyl-D-erythritol 4-phosphate <=> 4-(Cytidine 5'-diphospho)-2-C-methyl-D-erythritol. 2-C-Methyl-D-erythritol 4-phosphate + CTP <=> 4-(Cytidine 5'-diphospho)-2-C-methyl-D-erythritol + Diphosphate (R05633, EC 2.7.7.60). Catalysed by 2-C-methyl-D-erythritol 4-phosphate cytidylyltransferase: Chro_1417.
(4) 4-(Cytidine 5'-diphospho)-2-C-methyl-D-erythritol <=> 2-Phospho-4-(cytidine 5'-diphospho)-2-C-methyl-D-erythritol. 4-(Cytidine 5'-diphospho)-2-C-methyl-D-erythritol + ATP <=> 2-Phospho-4-(cytidine 5'-diphospho)-2-C-methyl-D-erythritol + ADP (R05634, EC 2.7.1.148). Catalysed by 4-diphosphocytidyl-2-C-methyl-D-erythritol kinase: Chro_3472.
(5) 2-Phospho-4-(cytidine 5'-diphospho)-2-C-methyl-D-erythritol <=> 2-C-Methyl-D-erythritol 2,4-cyclodiphosphate. 2-Phospho-4-(cytidine 5'-diphospho)-2-C-methyl-D-erythritol <=> 2-C-Methyl-D-erythritol 2,4-cyclodiphosphate + CMP (R05637, EC 4.6.1.12). Catalysed by 2-C-methyl-D-erythritol 2,4-cyclodiphosphate synthase: Chro_2114.
(6) 2-C-Methyl-D-erythritol 2,4-cyclodiphosphate <=> 1-Hydroxy-2-methyl-2-butenyl 4-diphosphate. 2-C-Methyl-D-erythritol 2,4-cyclodiphosphate + 2 Reduced ferredoxin <=> 1-Hydroxy-2-methyl-2-butenyl 4-diphosphate + H2O + 2 Oxidized ferredoxin (R08689, EC 1.17.7.1). Catalysed by (E)-4-hydroxy-3-methylbut-2-enyl-diphosphate synthase: Chro_0596. Alternatively: 1-Hydroxy-2-methyl-2-butenyl 4-diphosphate + H2O + Oxidized flavodoxin <=> 2-C-Methyl-D-erythritol 2,4-cyclodiphosphate + Reduced flavodoxin (R10859, EC 1.17.7.3). Catalysed by (E)-4-hydroxy-3-methylbut-2-enyl-diphosphate synthase: Chro_0596.
(7) 1-Hydroxy-2-methyl-2-butenyl 4-diphosphate <=> Isopentenyl diphosphate. 1-Hydroxy-2-methyl-2-butenyl 4-diphosphate + 2 Reduced ferredoxin + 2 H+ <=> Isopentenyl diphosphate + 2 Oxidized ferredoxin + H2O (R05884, EC 1.17.7.4). Catalysed by 4-hydroxy-3-methylbut-2-en-1-yl diphosphate reductase: Chro_3462.
(8) Isopentenyl diphosphate <=> Dimethylallyl diphosphate (R01123, EC 5.3.3.2). Catalysed by isopentenyl-diphosphate Delta-isomerase: Chro_1603.

## Lysine biosynthesis, DAP aminotransferase pathway, aspartate => lysine (module M00527, complete in this genome)
(1) L-Aspartate <=> 4-Phospho-L-aspartate. ATP + L-Aspartate <=> ADP + 4-Phospho-L-aspartate (R00480, EC 2.7.2.4). Catalysed by aspartate kinase: Chro_5380.
(2) 4-Phospho-L-aspartate <=> L-Aspartate 4-semialdehyde. L-Aspartate 4-semialdehyde + Orthophosphate + NADP+ <=> 4-Phospho-L-aspartate + NADPH + H+ (R02291, EC 1.2.1.11). Catalysed by aspartate-semialdehyde dehydrogenase: Chro_1801.
(3) L-Aspartate 4-semialdehyde <=> (2S,4S)-4-Hydroxy-2,3,4,5-tetrahydrodipicolinate. L-Aspartate 4-semialdehyde + Pyruvate <=> (2S,4S)-4-Hydroxy-2,3,4,5-tetrahydrodipicolinate + H2O (R10147, EC 4.3.3.7). Catalysed by 4-hydroxy-tetrahydrodipicolinate synthase: Chro_1800.
(4) (2S,4S)-4-Hydroxy-2,3,4,5-tetrahydrodipicolinate <=> 2,3,4,5-Tetrahydrodipicolinate. 2,3,4,5-Tetrahydrodipicolinate + NAD+ + H2O <=> (2S,4S)-4-Hydroxy-2,3,4,5-tetrahydrodipicolinate + NADH + H+ (R04198, EC 1.17.1.8). Catalysed by 4-hydroxy-tetrahydrodipicolinate reductase: Chro_1232. Alternatively: 2,3,4,5-Tetrahydrodipicolinate + NADP+ + H2O <=> (2S,4S)-4-Hydroxy-2,3,4,5-tetrahydrodipicolinate + NADPH + H+ (R04199, EC 1.17.1.8). Catalysed by 4-hydroxy-tetrahydrodipicolinate reductase: Chro_1232.
(5) 2,3,4,5-Tetrahydrodipicolinate <=> LL-2,6-Diaminoheptanedioate. LL-2,6-Diaminoheptanedioate + 2-Oxoglutarate <=> 2,3,4,5-Tetrahydrodipicolinate + L-Glutamate + H2O (R07613, EC 2.6.1.83). Catalysed by LL-diaminopimelate aminotransferase: Chro_1296, Chro_2418.
(6) LL-2,6-Diaminoheptanedioate <=> meso-2,6-Diaminoheptanedioate (R02735, EC 5.1.1.7). Catalysed by diaminopimelate epimerase: Chro_1737, Chro_1744, Chro_4841.
(7) meso-2,6-Diaminoheptanedioate <=> L-Lysine. meso-2,6-Diaminoheptanedioate <=> L-Lysine + CO2 (R00451, EC 4.1.1.20). Catalysed by diaminopimelate decarboxylase: Chro_5468.

## Tryptophan biosynthesis, chorismate => tryptophan (module M00023, complete in this genome)
(1) Chorismate <=> Anthranilate. Chorismate + Ammonia <=> Anthranilate + Pyruvate + H2O (R00985, EC 4.1.3.27). Catalysed by anthranilate synthase component I: Chro_4754; anthranilate synthase component II: Chro_5567; anthranilate synthase: Chro_3140. Alternatively: Chorismate + L-Glutamine <=> Anthranilate + Pyruvate + L-Glutamate (R00986, EC 4.1.3.27). Catalysed by anthranilate synthase component I: Chro_4754; anthranilate synthase component II: Chro_5567; anthranilate synthase: Chro_3140.
(2) Anthranilate <=> N-(5-Phospho-D-ribosyl)anthranilate. N-(5-Phospho-D-ribosyl)anthranilate + Diphosphate <=> Anthranilate + 5-Phospho-alpha-D-ribose 1-diphosphate (R01073, EC 2.4.2.18). Catalysed by anthranilate phosphoribosyltransferase: Chro_1881, Chro_3145.
(3) N-(5-Phospho-D-ribosyl)anthranilate <=> 1-(2-Carboxyphenylamino)-1-deoxy-D-ribulose 5-phosphate (R03509, EC 5.3.1.24). Catalysed by phosphoribosylanthranilate isomerase: Chro_1411.
(4) 1-(2-Carboxyphenylamino)-1-deoxy-D-ribulose 5-phosphate <=> Indoleglycerol phosphate. 1-(2-Carboxyphenylamino)-1-deoxy-D-ribulose 5-phosphate <=> Indoleglycerol phosphate + CO2 + H2O (R03508, EC 4.1.1.48). Catalysed by indole-3-glycerol phosphate synthase: Chro_2879, Chro_3141.
(5) Indoleglycerol phosphate <=> L-Tryptophan. L-Serine + Indoleglycerol phosphate <=> L-Tryptophan + D-Glyceraldehyde 3-phosphate + H2O (R02722, EC 4.2.1.20). Catalysed by tryptophan synthase alpha chain: Chro_3142, Chro_4860; tryptophan synthase beta chain: Chro_1239, Chro_3143.

## Threonine biosynthesis, aspartate => homoserine => threonine (module M00018, complete in this genome)
(1) L-Aspartate <=> 4-Phospho-L-aspartate. Reaction R00480 (Chro_5380), as in step 1 of module M00527.
(2) 4-Phospho-L-aspartate <=> L-Aspartate 4-semialdehyde. Reaction R02291 (Chro_1801), as in step 2 of module M00527.
(3) L-Aspartate 4-semialdehyde <=> L-Homoserine. L-Homoserine + NAD+ <=> L-Aspartate 4-semialdehyde + NADH + H+ (R01773, EC 1.1.1.3). Catalysed by homoserine dehydrogenase: Chro_0974. Alternatively: L-Homoserine + NADP+ <=> L-Aspartate 4-semialdehyde + NADPH + H+ (R01775, EC 1.1.1.3). Catalysed by homoserine dehydrogenase: Chro_0974.
(4) L-Homoserine <=> O-Phospho-L-homoserine. ATP + L-Homoserine <=> ADP + O-Phospho-L-homoserine (R01771, EC 2.7.1.39). Catalysed by homoserine kinase: Chro_2233.
(5) O-Phospho-L-homoserine <=> L-Threonine. O-Phospho-L-homoserine + H2O <=> L-Threonine + Orthophosphate (R01466, EC 4.2.3.1). Catalysed by threonine synthase: Chro_1312, Chro_2041.

## Trehalose biosynthesis, D-glucose-1P => trehalose (module M00565, complete in this genome)
(1) D-Glucose 1-phosphate <=> ADP-glucose. ATP + D-Glucose 1-phosphate <=> Diphosphate + ADP-glucose (R00948, EC 2.7.7.27). Catalysed by glucose-1-phosphate adenylyltransferase: Chro_0920.
(2) ADP-glucose <=> Amylose. ADP-glucose + Amylose <=> ADP + Amylose (R02421, EC 2.4.1.21). Catalysed by starch synthase: Chro_3005, Chro_3184.
(3) Amylose <=> Starch (R02110, EC 2.4.1.18). Catalysed by 1,4-alpha-glucan branching enzyme: Chro_1116, Chro_1143, Chro_5322; 1,4-alpha-glucan branching enzyme: Chro_1000.
(4) Starch <=> Maltodextrin. Starch + n H2O <=> (n+1) Maltodextrin (R11261, EC 3.2.1.68). Catalysed by isoamylase: Chro_1513, Chro_2179, Chro_4545.
(5) Maltodextrin <=> 1-alpha-D-[(1->4)-alpha-D-Glucosyl](n-1)-alpha-D-glucopyranoside (R01824, EC 5.4.99.15). Catalysed by (1->4)-alpha-D-glucan 1-alpha-D-glucosylmutase: Chro_1511.
(6) 1-alpha-D-[(1->4)-alpha-D-Glucosyl](n-1)-alpha-D-glucopyranoside <=> alpha,alpha-Trehalose. 1-alpha-D-[(1->4)-alpha-D-Glucosyl](n-1)-alpha-D-glucopyranoside + H2O <=> alpha,alpha-Trehalose + Maltodextrin (R11256, EC 3.2.1.141). Catalysed by maltooligosyltrehalose trehalohydrolase: Chro_1512.

## Ornithine-ammonia cycle (module M00978, complete in this genome)
(1) Ammonia <=> L-Glutamine. ATP + L-Glutamate + Ammonia <=> ADP + Orthophosphate + L-Glutamine (R00253, EC 6.3.1.2). Catalysed by glutamine synthetase: Chro_1768, Chro_4663, Chro_4731.
(2) L-Glutamine <=> Carbamoyl phosphate. 2 ATP + L-Glutamine + HCO3- + H2O <=> 2 ADP + Orthophosphate + L-Glutamate + Carbamoyl phosphate (R00575, EC 6.3.5.5). Catalysed by carbamoyl-phosphate synthase large subunit: Chro_2697; carbamoyl-phosphate synthase small subunit: Chro_5289.
(3) Carbamoyl phosphate <=> L-Citrulline. Carbamoyl phosphate + L-Ornithine <=> Orthophosphate + L-Citrulline (R01398, EC 2.1.3.3). Catalysed by ornithine carbamoyltransferase: Chro_3954.
(4) L-Citrulline <=> N-(L-Arginino)succinate. ATP + L-Citrulline + L-Aspartate <=> AMP + Diphosphate + N-(L-Arginino)succinate (R01954, EC 6.3.4.5). Catalysed by argininosuccinate synthase: Chro_2696.
(5) N-(L-Arginino)succinate <=> L-Arginine. N-(L-Arginino)succinate <=> Fumarate + L-Arginine (R01086, EC 4.3.2.1). Catalysed by argininosuccinate lyase: Chro_3460.
(6) L-Arginine <=> CO2 + Ammonia. L-Arginine + 2 H2O <=> L-Ornithine + CO2 + 2 Ammonia (R13308, EC 3.5.3.27). Catalysed by arginine dihydrolase / ornithine cyclodeaminase: Chro_5384.

## Pantothenate biosynthesis, valine/L-aspartate => pantothenate (module M00119, complete in this genome)
(1) L-Valine <=> 3-Methyl-2-oxobutanoic acid. Reaction R01214 (Chro_0093), as in step 5 of module M00019.
(2) 3-Methyl-2-oxobutanoic acid <=> 2-Dehydropantoate. 5,10-Methylenetetrahydrofolate + 3-Methyl-2-oxobutanoic acid + H2O <=> Tetrahydrofolate + 2-Dehydropantoate (R01226, EC 2.1.2.11). Catalysed by 3-methyl-2-oxobutanoate hydroxymethyltransferase: Chro_5312.
(3) 2-Dehydropantoate <=> (R)-Pantoate. (R)-Pantoate + NADP+ <=> 2-Dehydropantoate + NADPH + H+ (R02472, EC 1.1.1.169). Catalysed by 2-dehydropantoate 2-reductase: Chro_3077.
(4) New starting compound: L-Aspartate <=> beta-Alanine. L-Aspartate <=> beta-Alanine + CO2 (R00489, EC 4.1.1.11). Catalysed by aspartate 1-decarboxylase: Chro_2806.
(5) (R)-Pantoate + beta-Alanine <=> Pantothenate. ATP + (R)-Pantoate + beta-Alanine <=> AMP + Diphosphate + Pantothenate (R02473, EC 6.3.2.1). Catalysed by pantoate ligase / CMP/dCMP kinase: Chro_5518.

## Leucine biosynthesis, 2-oxoisovalerate => 2-oxoisocaproate (module M00432, complete in this genome)
(1) 3-Methyl-2-oxobutanoic acid + Acetyl-CoA <=> alpha-Isopropylmalate. alpha-Isopropylmalate + CoA <=> Acetyl-CoA + 3-Methyl-2-oxobutanoic acid + H2O (R01213, EC 2.3.3.13). Catalysed by 2-isopropylmalate synthase: Chro_3993, Chro_4179.
(2) alpha-Isopropylmalate <=> (2R,3S)-3-Isopropylmalate. alpha-Isopropylmalate <=> 2-Isopropylmaleate + H2O (R03968, EC 4.2.1.33). Catalysed by 3-isopropylmalate/(R)-2-methylmalate dehydratase large subunit: Chro_2103; 3-isopropylmalate/(R)-2-methylmalate dehydratase small subunit: Chro_4502. Then: (2R,3S)-3-Isopropylmalate <=> 2-Isopropylmaleate + H2O (R04001, EC 4.2.1.33). Catalysed by 3-isopropylmalate/(R)-2-methylmalate dehydratase large subunit: Chro_2103; 3-isopropylmalate/(R)-2-methylmalate dehydratase small subunit: Chro_4502.
(3) (2R,3S)-3-Isopropylmalate => 4-Methyl-2-oxopentanoate. (2R,3S)-3-Isopropylmalate + NAD+ <=> (2S)-2-Isopropyl-3-oxosuccinate + NADH + H+ (R04426, EC 1.1.1.85). Catalysed by 3-isopropylmalate dehydrogenase: Chro_0434. Then: 4-Methyl-2-oxopentanoate + CO2 <=> (2S)-2-Isopropyl-3-oxosuccinate (R01652). Non-enzymatic.

## dTDP-L-Rha biosynthesis, Glc-1P => dTDP-L-Rha (module M00793, complete in this genome)
(1) D-Glucose 1-phosphate <=> dTDP-glucose. dTTP + D-Glucose 1-phosphate <=> Diphosphate + dTDP-glucose (R02328, EC 2.7.7.24). Catalysed by glucose-1-phosphate thymidylyltransferase: Chro_0225, Chro_4642.
(2) dTDP-glucose <=> dTDP-4-oxo-6-deoxy-D-glucose. dTDP-glucose <=> dTDP-4-oxo-6-deoxy-D-glucose + H2O (R06513, EC 4.2.1.46). Catalysed by dTDP-glucose 4,6-dehydratase: Chro_2470, Chro_5239.
(3) dTDP-4-oxo-6-deoxy-D-glucose <=> dTDP-4-dehydro-beta-L-rhamnose (R06514, EC 5.1.3.13). Catalysed by dTDP-4-dehydrorhamnose 3,5-epimerase: Chro_0224, Chro_0700, Chro_4643.
(4) dTDP-4-dehydro-beta-L-rhamnose <=> dTDP-L-rhamnose. dTDP-L-rhamnose + NADP+ <=> dTDP-4-dehydro-beta-L-rhamnose + NADPH + H+ (R02777, EC 1.1.1.133). Catalysed by dTDP-4-dehydrorhamnose reductase: Chro_3417, Chro_4644.

## Zeaxanthin biosynthesis, lycopene => beta-carotene => zeaxanthin (module M01045, complete in this genome)
(1) Lycopene <=> gamma-Carotene (R05341, EC 5.5.1.19). Catalysed by lycopene cyclase CruA: Chro_5277; lycopene cyclase CruP: Chro_0094.
(2) gamma-Carotene <=> beta-Carotene (R03824, EC 5.5.1.19). Catalysed by lycopene cyclase CruA: Chro_5277; lycopene cyclase CruP: Chro_0094.
(3) beta-Carotene <=> beta-Cryptoxanthin. beta-Carotene + 2 Reduced ferredoxin + H+ + Oxygen <=> beta-Cryptoxanthin + 2 Oxidized ferredoxin + H2O (R07558, EC 1.14.13.-). Catalysed by beta-carotene hydroxylase: Chro_3206.
(4) beta-Cryptoxanthin <=> Zeaxanthin. beta-Cryptoxanthin + 2 Reduced ferredoxin + H+ + Oxygen <=> Zeaxanthin + 2 Oxidized ferredoxin + H2O (R07559, EC 1.14.13.-). Catalysed by beta-carotene hydroxylase: Chro_3206.

## C10-C20 isoprenoid biosynthesis, bacteria (module M00364, complete in this genome)
(1) Dimethylallyl diphosphate + Isopentenyl diphosphate <=> Geranyl diphosphate. Dimethylallyl diphosphate + Isopentenyl diphosphate <=> Diphosphate + Geranyl diphosphate (R01658, EC 2.5.1.1). Catalysed by geranylgeranyl diphosphate synthase, type II: Chro_1388.
(2) Geranyl diphosphate + Isopentenyl diphosphate <=> trans,trans-Farnesyl diphosphate. Geranyl diphosphate + Isopentenyl diphosphate <=> Diphosphate + trans,trans-Farnesyl diphosphate (R02003, EC 2.5.1.10). Catalysed by geranylgeranyl diphosphate synthase, type II: Chro_1388.
(3) trans,trans-Farnesyl diphosphate + Isopentenyl diphosphate <=> Geranylgeranyl diphosphate. trans,trans-Farnesyl diphosphate + Isopentenyl diphosphate <=> Diphosphate + Geranylgeranyl diphosphate (R02061, EC 2.5.1.29). Catalysed by geranylgeranyl diphosphate synthase, type II: Chro_1388.

## Cysteine biosynthesis, serine => cysteine (module M00021, complete in this genome)
(1) L-Serine <=> O-Acetyl-L-serine. L-Serine + Acetyl-CoA <=> O-Acetyl-L-serine + CoA (R00586, EC 2.3.1.30). Catalysed by serine O-acetyltransferase: Chro_3655, Chro_4492, Chro_4590.
(2) O-Acetyl-L-serine + Hydrogen sulfide <=> L-Cysteine. O-Acetyl-L-serine + Hydrogen sulfide <=> L-Cysteine + Acetate (R00897, EC 2.5.1.47). Catalysed by cysteine synthase: Chro_4093, Chro_5595.

## Tocopherol/tocotorienol biosynthesis, homogentisate + phytyl/geranylgeranyl-PP => tocopherol/tocotorienol (module M00112, partly present)
(1) Phytyl diphosphate + Homogentisate <=> 2-Methyl-6-phytylquinol. Phytyl diphosphate + Homogentisate <=> 2-Methyl-6-phytylquinol + Diphosphate + CO2 (R07500, EC 2.5.1.115). Catalysed by homogentisate phytyltransferase / homogentisate geranylgeranyltransferase: Chro_0306.
(2) 2-Methyl-6-phytylquinol <=> 2,3-Dimethyl-5-phytylquinol. Reaction R07501. No gene is listed for this step.
(3) 2,3-Dimethyl-5-phytylquinol <=> gamma-Tocopherol (R07502, EC 5.5.1.24). Catalysed by tocopherol cyclase: Chro_1644.
(4) gamma-Tocopherol <=> alpha-Tocopherol. S-Adenosyl-L-methionine + gamma-Tocopherol <=> S-Adenosyl-L-homocysteine + alpha-Tocopherol (R07236, EC 2.1.1.95). Catalysed by tocopherol O-methyltransferase: Chro_0307.
(5) From the product of step 1: 2-Methyl-6-phytylquinol <=> delta-Tocopherol (R07503, EC 5.5.1.24). Catalysed by tocopherol cyclase: Chro_1644.
(6) delta-Tocopherol <=> beta-Tocopherol. delta-Tocopherol + S-Adenosyl-L-methionine <=> beta-Tocopherol + S-Adenosyl-L-homocysteine (R07504, EC 2.1.1.95). Catalysed by tocopherol O-methyltransferase: Chro_0307.
(7) From the substrate of step 1: Geranylgeranyl diphosphate + Homogentisate <=> 6-Geranylgeranyl-2-methylbenzene-1,4-diol. Geranylgeranyl diphosphate + Homogentisate <=> Diphosphate + 6-Geranylgeranyl-2-methylbenzene-1,4-diol + CO2 (R10708, EC 2.5.1.116). Catalysed by homogentisate phytyltransferase / homogentisate geranylgeranyltransferase: Chro_0306.
(8) 6-Geranylgeranyl-2-methylbenzene-1,4-diol <=> 6-Geranylgeranyl-2,3-dimethylbenzene-1,4-diol. Reaction R10710. No gene is listed for this step.
(9) 6-Geranylgeranyl-2,3-dimethylbenzene-1,4-diol <=> gamma-Tocotrienol. gamma-Tocotrienol <=> 6-Geranylgeranyl-2,3-dimethylbenzene-1,4-diol (R10624, EC 5.5.1.24). Catalysed by tocopherol cyclase: Chro_1644.
(10) gamma-Tocotrienol <=> alpha-Tocotrienol. S-Adenosyl-L-methionine + gamma-Tocotrienol <=> S-Adenosyl-L-homocysteine + alpha-Tocotrienol (R10491, EC 2.1.1.95). Catalysed by tocopherol O-methyltransferase: Chro_0307.
(11) From the product of step 7: 6-Geranylgeranyl-2-methylbenzene-1,4-diol <=> delta-Tocotrienol. delta-Tocotrienol <=> 6-Geranylgeranyl-2-methylbenzene-1,4-diol (R10623, EC 5.5.1.24). Catalysed by tocopherol cyclase: Chro_1644.
(12) delta-Tocotrienol <=> beta-Tocotrienol. S-Adenosyl-L-methionine + delta-Tocotrienol <=> S-Adenosyl-L-homocysteine + beta-Tocotrienol (R10492, EC 2.1.1.95). Catalysed by tocopherol O-methyltransferase: Chro_0307.

## Histidine biosynthesis, PRPP => histidine (module M00026, partly present)
(1) 5-Phospho-alpha-D-ribose 1-diphosphate <=> 1-(5-Phospho-D-ribosyl)-ATP. 1-(5-Phospho-D-ribosyl)-ATP + Diphosphate <=> ATP + 5-Phospho-alpha-D-ribose 1-diphosphate (R01071, EC 2.4.2.17). Catalysed by ATP phosphoribosyltransferase: Chro_2428; ATP phosphoribosyltransferase regulatory subunit: Chro_0328.
(2) 1-(5-Phospho-D-ribosyl)-ATP <=> Phosphoribosyl-AMP. 1-(5-Phospho-D-ribosyl)-ATP + H2O <=> Phosphoribosyl-AMP + Diphosphate (R04035, EC 3.6.1.31). Catalysed by phosphoribosyl-AMP cyclohydrolase / phosphoribosyl-ATP pyrophosphohydrolase: Chro_0281.
(3) Phosphoribosyl-AMP <=> 5-(5-Phospho-D-ribosylaminoformimino)-1-(5-phosphoribosyl)-imidazole-4-carboxamide. Phosphoribosyl-AMP + H2O <=> 5-(5-Phospho-D-ribosylaminoformimino)-1-(5-phosphoribosyl)-imidazole-4-carboxamide (R04037, EC 3.5.4.19). Catalysed by phosphoribosyl-AMP cyclohydrolase: Chro_3792; phosphoribosyl-AMP cyclohydrolase / phosphoribosyl-ATP pyrophosphohydrolase: Chro_0281.
(4) 5-(5-Phospho-D-ribosylaminoformimino)-1-(5-phosphoribosyl)-imidazole-4-carboxamide <=> N-(5'-Phospho-D-1'-ribulosylformimino)-5-amino-1-(5''-phospho-D-ribosyl)-4-imidazolecarboxamide (R04640, EC 5.3.1.16). Catalysed by phosphoribosylformimino-5-aminoimidazole carboxamide ribotide isomerase: Chro_1874.
(5) N-(5'-Phospho-D-1'-ribulosylformimino)-5-amino-1-(5''-phospho-D-ribosyl)-4-imidazolecarboxamide <=> D-erythro-1-(Imidazol-4-yl)glycerol 3-phosphate. N-(5'-Phospho-D-1'-ribulosylformimino)-5-amino-1-(5''-phospho-D-ribosyl)-4-imidazolecarboxamide + L-Glutamine <=> D-erythro-1-(Imidazol-4-yl)glycerol 3-phosphate + 1-(5'-Phosphoribosyl)-5-amino-4-imidazolecarboxamide + L-Glutamate (R04558, EC 4.3.2.10). Catalysed by imidazole glycerol-phosphate synthase subunit HisF: Chro_0422; imidazole glycerol-phosphate synthase subunit HisH: Chro_2631.
(6) D-erythro-1-(Imidazol-4-yl)glycerol 3-phosphate <=> 3-(Imidazol-4-yl)-2-oxopropyl phosphate. D-erythro-1-(Imidazol-4-yl)glycerol 3-phosphate <=> 3-(Imidazol-4-yl)-2-oxopropyl phosphate + H2O (R03457, EC 4.2.1.19). Catalysed by imidazoleglycerol-phosphate dehydratase: Chro_2745.
(7) 3-(Imidazol-4-yl)-2-oxopropyl phosphate <=> L-Histidinol phosphate. L-Histidinol phosphate + 2-Oxoglutarate <=> 3-(Imidazol-4-yl)-2-oxopropyl phosphate + L-Glutamate (R03243, EC 2.6.1.9). Catalysed by histidinol-phosphate aminotransferase: Chro_2020, Chro_4062.
(8) L-Histidinol phosphate <=> L-Histidinol. Reaction R03013. No gene is listed for this step.
(9) L-Histidinol <=> L-Histidinal. L-Histidinol + NAD+ <=> L-Histidinal + NADH + H+ (R03012, EC 1.1.1.23). Catalysed by histidinol dehydrogenase: Chro_0445.
(10) L-Histidinal <=> L-Histidine. L-Histidinal + H2O + NAD+ <=> L-Histidine + NADH + H+ (R01163, EC 1.1.1.23). Catalysed by histidinol dehydrogenase: Chro_0445.

## Phylloquinone biosynthesis, chorismate (+ phytyl-PP) => phylloquinol (module M00932, partly present)
(1) Chorismate <=> Isochorismate (R01717, EC 5.4.4.2). Catalysed by menaquinone-specific isochorismate synthase: Chro_4084.
(2) Isochorismate <=> 2-Succinyl-5-enolpyruvyl-6-hydroxy-3-cyclohexene-1-carboxylate. Isochorismate + 2-Oxoglutarate <=> 2-Succinyl-5-enolpyruvyl-6-hydroxy-3-cyclohexene-1-carboxylate + CO2 (R08165, EC 2.2.1.9). Catalysed by 2-succinyl-5-enolpyruvyl-6-hydroxy-3-cyclohexene-1-carboxylate synthase: Chro_3067.
(3) 2-Succinyl-5-enolpyruvyl-6-hydroxy-3-cyclohexene-1-carboxylate <=> (1R,6R)-6-Hydroxy-2-succinylcyclohexa-2,4-diene-1-carboxylate. Reaction R08166. No gene is listed for this step.
(4) (1R,6R)-6-Hydroxy-2-succinylcyclohexa-2,4-diene-1-carboxylate <=> 2-Succinylbenzoate. 2-Succinylbenzoate + H2O <=> (1R,6R)-6-Hydroxy-2-succinylcyclohexa-2,4-diene-1-carboxylate (R04031, EC 4.2.1.113). Catalysed by o-succinylbenzoate synthase: Chro_4087.
(5) 2-Succinylbenzoate <=> 2-Succinylbenzoyl-CoA. ATP + 2-Succinylbenzoate + CoA <=> AMP + Diphosphate + 2-Succinylbenzoyl-CoA (R04030, EC 6.2.1.26). Catalysed by o-succinylbenzoate---CoA ligase: Chro_4088.
(6) 2-Succinylbenzoyl-CoA <=> 1,4-Dihydroxy-2-naphthoyl-CoA. 2-Succinylbenzoyl-CoA <=> 1,4-Dihydroxy-2-naphthoyl-CoA + H2O (R07263, EC 4.1.3.36). Catalysed by naphthoate synthase: Chro_5298.
(7) 1,4-Dihydroxy-2-naphthoyl-CoA <=> 1,4-Dihydroxy-2-naphthoate. 1,4-Dihydroxy-2-naphthoyl-CoA + H2O <=> 1,4-Dihydroxy-2-naphthoate + CoA (R07262, EC 3.1.2.28). Catalysed by 1,4-dihydroxy-2-naphthoyl-CoA hydrolase: Chro_4089.
(8) 1,4-Dihydroxy-2-naphthoate => 2-Carboxy-1,4-naphthoquinone. Reaction R12254. No gene is listed for this step.
(9) 2-Carboxy-1,4-naphthoquinone + Phytyl diphosphate <=> 2-Phytyl-1,4-naphthoquinone. Phytyl diphosphate + 2-Carboxy-1,4-naphthoquinone <=> 2-Phytyl-1,4-naphthoquinone + Diphosphate + CO2 (R12255, EC 2.5.1.130). Catalysed by 2-carboxy-1,4-naphthoquinone phytyltransferase: Chro_4086.
(10) 2-Phytyl-1,4-naphthoquinone <=> Demethylphylloquinol. 2-Phytyl-1,4-naphthoquinone + NADPH + H+ <=> Demethylphylloquinol + NADP+ (R11061, EC 1.6.5.12). Catalysed by demethylphylloquinone reductase: Chro_5076.
